AGORA2 Escherichia coli 97 0003: Squalene and cholesterol synthesis
Organism: Escherichia coli 97 0003
4 reactions and 7 genes.

1. Diphosphomevalonate Decarboxylase, Cytosol
   (R)-5-Diphosphomevalonate + ATP -> ADP + CO2 + Isopentenyl diphosphate + phosphate  (cytosol)
   Genes: WP_000137640.1
   MetaNetX MNXR68753

2. Isopentenyl-Diphosphate D-Isomerase, EC 5.3.3.2
   Isopentenyl diphosphate <-> Dimethylallyl diphosphate  (cytosol)
   Genes: WP_001511016.1 or EC970003_RS06950
   Rhea 23287; KEGG R01123; MetaNetX MNXR100796

3. (2E,6E)-farnesyl-diphosphate diphosphate-lyase(alpha-farnesene-forming)
   Farnesyl diphosphate <-> alpha-Farnesene + Diphosphate  (cytosol)
   Genes: WP_001297933.1 or EC970003_RS09730

4. Mevalonate Kinase (ATP) Cytosol
   ATP + (R)-mevalonate -> (R)-5-phosphonatomevalonate(3-) + ADP + H+  (cytosol)
   Genes: WP_001219315.1 or EC970003_RS09590
   MetaNetX MNXR3507